mandelate degradation I in an organism or community that the file does not name
Subsystem of filtered-Reactions.tbl (DriesClose/Validation-PaRMMoSaHN), a genome-scale metabolic model of an organism or community that the file does not name. It holds 6 reactions and 3 genes.

- H2O + NAD + p-Hydroxybenzaldehyde ⇌ 2 H+ + NADH + 4-Hydroxybenzoate in the cytosol. 4-hydroxybenzaldehyde:NAD+ oxidoreductase (EC 1.2.1.64), encoded by EGBHEG_04120 or EGBHEG_26430 or EGBHEG_26450.
- H2O + NAD + Benzaldehyde ⇌ 2 H+ + NADH + Benzoate in the cytosol. Benzaldehyde:NAD+ oxidoreductase (EC 1.2.1.29), encoded by EGBHEG_04120 or EGBHEG_26430 or EGBHEG_26450.
- H2O + NADP + p-Tolualdehyde ⇌ 2 H+ + NADPH + Toluate in the cytosol. p-Methylbenzaldehyde:NADP+ oxidoreductase (EC 1.2.1.28), encoded by EGBHEG_04120 or EGBHEG_26430 or EGBHEG_26450.
- H2O + NADP + o-Tolualdehyde ⇌ 2 H+ + NADPH + o-Toluate in the cytosol. rxn03934 (EC 1.2.1.28), encoded by EGBHEG_04120 or EGBHEG_26430 or EGBHEG_26450.
- H2O + NADP + m-Tolualdehyde ⇌ 2 H+ + NADPH + m-toluate in the cytosol. rxn03935 (EC 1.2.1.28), encoded by EGBHEG_04120 or EGBHEG_26430 or EGBHEG_26450.
- H2O + NAD + 3-Hydroxybenzaldehyde ⇌ 2 H+ + NADH + 3-Hydroxybenzoate in the cytosol. 3-hydroxybenzaldehyde:NAD+ oxidoreductase (EC 1.2.1.64), encoded by EGBHEG_04120 or EGBHEG_26430 or EGBHEG_26450.

Genes: EGBHEG_04120, EGBHEG_26430, EGBHEG_26450